One subsystem of AGORA2 Campylobacter coli 37 05, a genome-scale metabolic model of Campylobacter coli 37 05, version 2.01: 4 reactions and 3 genes.

reaction | equation | compartment | EC | gene rule | PMID
biuret amidohydrolase | Biuret + H2O ⇌ Allophanate + Ammonium | cytosol | - | CCO74_RS04010 or WP_002826915.1 | -
Biuret amidohydrolase | Biuret + H2O + H+ ⇌ CO2 + Ammonium + Urea | cytosol | - | WP_002826915.1 or CCO74_RS04010 | -
4-(Ethylamino)-2-hydroxy-6-(isopropylamino)-1,3,5-triazine ethylaminohydrolase | H2O + H+ + Hydroxyatrazine ⇌ Ethylamine + N-Isopropylammelide | cytosol | - | FOC43_RS01295 [WP_002789861.1] | -
4-(Ethylamino)-2-hydroxy-6-(isopropylamino)-1,3,5-triazine ethylaminohydrolase | 2-Chloro-4-hydroxy-6-amino-1,3,5-triazine + H2O ⇌ Hydrochloric Acid + Ammelide | cytosol | - | FOC43_RS01295 [WP_002789861.1] | -

Subsystem: Atrazine degradation